One subsystem of metaCycRxns (SysBioChalmers/RAVEN), a genome-scale metabolic model of an organism or community that the file does not name: 4 reactions.

reaction | equation | compartment | EC | gene rule | PMID
Protoporphyrin ferro-lyase | Heme + 2 H+ <=> Fe2+ + Protoporphyrin | several | 4.99.1.1 | - | -
Uroporphyrinogen-III carboxy-lyase | 4 H+ + UroporphyrinogenIII => 4 CO2 + CoproporphyrinogenIII | several | 4.1.1.37 | - | -
Coproporphyrinogen:oxygen oxidoreductase(decarboxylating) | CoproporphyrinogenIII + O2 + 2 H+ => 2 CO2 + ProtoporphyrinogenIX + 2 H2O | several | 1.3.3.3 | - | -
Protoporphyrinogen-IX:oxygen oxidoreductase | 3 O2 + ProtoporphyrinogenIX => 3 H2O2 + Protoporphyrin | several | 1.3.3.4 | - | -

Subsystem: heme b biosynthesis I (aerobic)